Organism: Saccharomyces cerevisiae
Category: Metabolite Pathway / Metabolic

## Summary
The biosynthesis of cardiolipin (CL) begins in the endoplasmic reticulum. Glycerone phosphate interacts with an NADPH resulting in the release of NADP and glycerol 3-phosphate. Glycerol 3-phosphate reacts with glycerol-3-phosphate O-acyltransferase resulting in the release of 1-acyl-sn-glycerol 3-phosphate (lysophosphatidic acid or LysoPA). The resulting compound reacts with an acyl-CoA via lysophosphatidate acyltransferase, resulting in the release of a phosphatidic acid (PA or 1,2-diacyl-sn-glycerol 3-phosphate). Phosphatidic acid is transported to the mitochondrial outer membrane. Once in, it gets transported into the mitochondrial inner membrane. The phosphatidic acid reacts with cytidine triphosphate through a phosphatidate cytidyltransferase resulting in the release of a CDP-diacylglycerol (CDP-DG). The resulting compound reacts with a glycerol 3-phosphate through a CDP-diacylglycerol-glycerol-3-phosphate 3-phosphatidyltransferase resulting in the release of cytidine monophosphate and phosphatidylglycerophosphate (PGP). PGP reacts with phosphatidylglycerophosphatase GEP4 resulting in the release of phosphatidylglycerol (PG). PG reacts with a CDP-DG through a cardiolipin synthase resulting in the release of CL and cytidine monophosphate. Cardiolipin remodelling begins with the removal of an acyl chain to form 1-monolysocardiolipin (1-MLCL) via the lipase Cld1p. This is followed by the enzyme Taz1p transferring an acyl chain from a phospholipid (e.g. phosphatidylcholine) to reform cardiolipin.

## Reactions
1. Hydrogen Ion + Glycerone phosphate + NADPH => NADP + Glycerol 3-phosphate
2. (2E)-Hexadecenoyl-CoA + Glycerol 3-phosphate => Coenzyme A + 1-palmitoylglycerol 3-phosphate; catalysed by Glycerol-3-phosphate O-acyltransferase (GPT2, SCT1)
3. Palmityl-CoA + 1-palmitoylglycerol 3-phosphate => Coenzyme A + PA(12:0/14:1(9Z)); catalysed by oleoyl-CoA: lysophosphatidate acyltransferase (LOA1, ALE1, TGL4, SLC1, TGL5)
4. Transport: PA(12:0/14:1(9Z)) [Mitochondrial Outer Membrane] => PA(12:0/14:1(9Z)) [Inner Membrane]; transporter: Ups1/Mdm35p heterodimer (UPS1, MDM35)
5. Transport: PA(12:0/14:1(9Z)) [Endoplasmic Reticulum] => PA(12:0/14:1(9Z)) [Mitochondrial Outer Membrane]; transporter: ERMES COMPLEX (MMM1, MDM12, MDM10, MDM34)
6. PA(12:0/14:1(9Z)) + Cytidine triphosphate + Hydrogen Ion => CDP-DG(12:0/14:1(9Z)) + Pyrophosphate; catalysed by Phosphatidate cytidylyltransferase (CDS1, TAM41); EC 2.7.7.41
7. CDP-DG(12:0/14:1(9Z)) + Glycerol 3-phosphate => Cytidine monophosphate + PGP(16:0/16:0) + Hydrogen Ion; catalysed by CDP-diacylglycerol--glycerol-3-phosphate 3-phosphatidyltransferase (PGS1); EC 2.7.8.5
8. Water + PGP(16:0/16:0) => PG(16:0/16:0) + Phosphate; catalysed by Phosphatidylglycerophosphatase GEP4, mitochondrial (GEP4); EC 3.1.3.27
9. CDP-DG(16:0/22:1(9Z)) + PG(16:0/16:0) => Cytidine monophosphate + Hydrogen Ion + CL(12:0/14:1(9Z)/16:0/22:1(9Z)); catalysed by Cardiolipin synthase (CMP-forming) (CRD1); EC 2.7.8.41
10. CL(12:0/14:1(9Z)/16:0/22:1(9Z)) => CL(12:0/14:1(9Z)/16:0/22:1(9Z)) (the change is not specified)
11. CL(12:0/14:1(9Z)/16:0/22:1(9Z)) => 1-MLCL(0:0/12:0/14:1(9Z)/16:0); catalysed by lipase Cldp1 (CENPK1137D_3078)
12. 1-MLCL(0:0/12:0/14:1(9Z)/16:0) => 2-MLCL(12:0/14:1(9Z)/16:0/0:0)
13. 2-MLCL(12:0/14:1(9Z)/16:0/0:0) => 2-MLCL(12:0/14:1(9Z)/16:0/0:0) (the change is not specified)
14. 2-MLCL(12:0/14:1(9Z)/16:0/0:0) => CL(12:0/14:1(9Z)/16:0/22:1(9Z)); catalysed by transacylase Taz1p (CENPK1137D_1833)

## Proteins
Glycerol-3-phosphate O-acyltransferase 2 (GPT2, P36148); Glycerol-3-phosphate O-acyltransferase 1 (SCT1, P32784); acyl-CoA:lyso-phospholipid acyltransferase (ALE1, Q08548); Probable 1-acyl-sn-glycerol-3-phosphate acyltransferase (SLC1, P33333); Lipase 4 (TGL4, P36165); Lysophosphatidic acid:oleoyl-CoA acyltransferase 1 (LOA1, Q06508); Lipase 5 (TGL5, Q12043); CDP-diacylglycerol--glycerol-3-phosphate 3-phosphatidyltransferase (PGS1, P25578); Phosphatidate cytidylyltransferase, mitochondrial (TAM41, P53230); Phosphatidylglycerophosphatase GEP4, mitochondrial (GEP4, P38812); Protein UPS1, mitochondrial (UPS1, Q05776); Mitochondrial distribution and morphology protein 34 (MDM34, P53083); Phosphatidate cytidylyltransferase (CDS1, P38221); Mitochondrial distribution and morphology protein 35 (MDM35, O60200); Maintenance of mitochondrial morphology protein 1 (MMM1, P41800); Mitochondrial distribution and morphology protein 10 (MDM10, P18409); Mitochondrial distribution and morphology protein 12 (MDM12, Q92328); Cardiolipin synthase (CMP-forming) (CRD1, Q07560); lipase Cldp1 (CENPK1137D_3078, N1P9W4); transacylase Taz1p (CENPK1137D_1833, N1NWI7)

## Metabolites
(2E)-Hexadecenoyl-CoA; 1-MLCL(0:0/12:0/14:1(9Z)/16:0); 1-palmitoylglycerol 3-phosphate; 2-MLCL(12:0/14:1(9Z)/16:0/0:0); CDP-DG(12:0/14:1(9Z)); CDP-DG(16:0/22:1(9Z)); CL(12:0/14:1(9Z)/16:0/22:1(9Z)); Coenzyme A; Cytidine monophosphate; Cytidine triphosphate; Glycerol 3-phosphate; Glycerone phosphate; Hydrogen Ion; NADP; NADPH; PA(12:0/14:1(9Z)); PG(16:0/16:0); PGP(16:0/16:0); Palmityl-CoA; Phosphate; Pyrophosphate; Water

## References
PMID 8196651, PMID 7961476, PMID 15210723, PMID 7476212, PMID 8789261, PMID 9169874, PMID 11544256, PMID 8196765, PMID 24374639, PMID 7608137, PMID 1332308, PMID 8972579, PMID 8203164

Pathway: Cardiolipin Biosynthesis CL(12:0/14:1(9Z)/16:0/22:1(9Z)) (SMP0005849, PW006647)